One subsystem of The Consensus Genome-Scale Metabolic Model of Yeast (vttresearch/Comp2GPR), a genome-scale metabolic model of Saccharomyces cerevisiae S288C: 49 reactions and 116 genes (part 1 of 3).

1. 1D-myo-inositol 1,3,4,5,6-pentakisphosphate diffusion
   myo-inositol 1,3,4,5,6-pentakisphosphate [cytoplasm] ⇌ myo-inositol 1,3,4,5,6-pentakisphosphate [nucleus]
   Genes: (COX9 and COX3 and COX12 and COX13 and COX2 and COX1 and COX4) or (QCR10 and COX3 and COX2) or (COX3 and COX12 and COX2 and COX6 and COX1) or (COX9 and COX3 and COX12 and COX2 and COX8) or (COX9 and COX3 and COX12 and COX2 and COX7) or (COX5A and COX9 and COX3 and COX12 and COX2) or (DHH1 and COX3) or (SSL2 and RAD3 and COX3 and COX7) or (MCM6 and COX7 and MCM2) or (MCM7 and COX7 and MCM2) or (DHR2 and FAL1) or (RVB1 and RVB2 and SWR1) or (INO80 and RVB1) or (COX7 and MCM3 and MCM2) or (SSL2 and QCR10 and RAD3) or (DBP5 and RAD3) or (BRR2 and PRP28) or (COX3 and COX13 and YKU80 and COX12 and COX1 and COX4) or (COX6 and COX9 and YKU80 and COX12) or (COX1 and ATP2) or (YKU70 and ATP2) or (LHS1 and KAR2) or (COX7 and MCM5) or (DBP6 and DBP9) or (COX6 and AFG2 and COX12) or (QCR10 and YKU80) or (COX8 and YKU80) or (COX9 and COX7 and YKU80 and COX12) or (COX5A and COX9 and YKU80 and COX12) or (MCM4 and COX7) or YND1 or HRQ1 or MPH1 or DED1 or DBP8 or YRF1-3 or DBP1 or HFM1 or YLL066C or ROK1 or STH1 or SPF1 or PMA1 or SSB1 or YJL225C or PMR1 or YPK9 or YLL067C or TIF2 or SUV3 or YML133C or SGS1 or DBP2 or DBP3 or YLR419W or DBP7 or PRP22 or VMA1 or PRP43 or CDC48 or YRF1-4 or YPR204W or MTR4 or HCA4 or TIF1 or YRF1-1 or DBP10 or SSB2 or YEL077C or MRH4 or MSS116 or YCF1 or PCA1 or ENA1 or FUN30 or SRS2 or HAS1 or YIL177C or SPB4 or SKI2 or MAK5 or DRS1 or RAD26 or CCC2 or DNA2 or RAD54 or YBT1 or PIF1 or SLH1 or SUB2 or ECM16 or CHL1 or STE6 or YRF1-2 or HMI1 or PRP16 or YRF1-5 or RDH54 or PRP2 or ECM32 or YRF1-7 or RRM3 or YRF1-8 or RRP3 or YFL066C or PRP5 or HCS1 or YRF1-6
   MetaNetX MNXR125284

2. 2-oxoglutarate transport
   2-oxoglutarate [cytoplasm] ⇌ 2-oxoglutarate [nucleus]
   Genes: (COX9 and COX3 and COX12 and COX13 and COX2 and COX1 and COX4) or (QCR10 and COX3 and COX2) or (COX3 and COX12 and COX2 and COX6 and COX1) or (COX9 and COX3 and COX12 and COX2 and COX8) or (COX9 and COX3 and COX12 and COX2 and COX7) or (COX5A and COX9 and COX3 and COX12 and COX2) or (DHH1 and COX3) or (SSL2 and RAD3 and COX3 and COX7) or (MCM6 and COX7 and MCM2) or (MCM7 and COX7 and MCM2) or (DHR2 and FAL1) or (RVB1 and RVB2 and SWR1) or (INO80 and RVB1) or (COX7 and MCM3 and MCM2) or (SSL2 and QCR10 and RAD3) or (DBP5 and RAD3) or (BRR2 and PRP28) or (COX3 and COX13 and YKU80 and COX12 and COX1 and COX4) or (COX6 and COX9 and YKU80 and COX12) or (COX1 and ATP2) or (YKU70 and ATP2) or (LHS1 and KAR2) or (COX7 and MCM5) or (DBP6 and DBP9) or (COX6 and AFG2 and COX12) or (QCR10 and YKU80) or (COX8 and YKU80) or (COX9 and COX7 and YKU80 and COX12) or (COX5A and COX9 and YKU80 and COX12) or (MCM4 and COX7) or YND1 or HRQ1 or MPH1 or DED1 or DBP8 or YRF1-3 or DBP1 or HFM1 or YLL066C or ROK1 or STH1 or SPF1 or PMA1 or SSB1 or YJL225C or PMR1 or YPK9 or YLL067C or TIF2 or SUV3 or YML133C or SGS1 or DBP2 or DBP3 or YLR419W or DBP7 or PRP22 or VMA1 or PRP43 or CDC48 or YRF1-4 or YPR204W or MTR4 or HCA4 or TIF1 or YRF1-1 or DBP10 or SSB2 or YEL077C or MRH4 or MSS116 or YCF1 or PCA1 or ENA1 or FUN30 or SRS2 or HAS1 or YIL177C or SPB4 or SKI2 or MAK5 or DRS1 or RAD26 or CCC2 or DNA2 or RAD54 or YBT1 or PIF1 or SLH1 or SUB2 or ECM16 or CHL1 or STE6 or YRF1-2 or HMI1 or PRP16 or YRF1-5 or RDH54 or PRP2 or ECM32 or YRF1-7 or RRM3 or YRF1-8 or RRP3 or YFL066C or PRP5 or HCS1 or YRF1-6
   MetaNetX MNXR95663

3. acetate transport
   acetate [cytoplasm] ⇌ acetate [nucleus]
   Genes: (COX9 and COX3 and COX12 and COX13 and COX2 and COX1 and COX4) or (QCR10 and COX3 and COX2) or (COX3 and COX12 and COX2 and COX6 and COX1) or (COX9 and COX3 and COX12 and COX2 and COX8) or (COX9 and COX3 and COX12 and COX2 and COX7) or (COX5A and COX9 and COX3 and COX12 and COX2) or (DHH1 and COX3) or (SSL2 and RAD3 and COX3 and COX7) or (MCM6 and COX7 and MCM2) or (MCM7 and COX7 and MCM2) or (DHR2 and FAL1) or (RVB1 and RVB2 and SWR1) or (INO80 and RVB1) or (COX7 and MCM3 and MCM2) or (SSL2 and QCR10 and RAD3) or (DBP5 and RAD3) or (BRR2 and PRP28) or (COX3 and COX13 and YKU80 and COX12 and COX1 and COX4) or (COX6 and COX9 and YKU80 and COX12) or (COX1 and ATP2) or (YKU70 and ATP2) or (LHS1 and KAR2) or (COX7 and MCM5) or (DBP6 and DBP9) or (COX6 and AFG2 and COX12) or (QCR10 and YKU80) or (COX8 and YKU80) or (COX9 and COX7 and YKU80 and COX12) or (COX5A and COX9 and YKU80 and COX12) or (MCM4 and COX7) or YND1 or HRQ1 or MPH1 or DED1 or DBP8 or YRF1-3 or DBP1 or HFM1 or YLL066C or ROK1 or STH1 or SPF1 or PMA1 or SSB1 or YJL225C or PMR1 or YPK9 or YLL067C or TIF2 or SUV3 or YML133C or SGS1 or DBP2 or DBP3 or YLR419W or DBP7 or PRP22 or VMA1 or PRP43 or CDC48 or YRF1-4 or YPR204W or MTR4 or HCA4 or TIF1 or YRF1-1 or DBP10 or SSB2 or YEL077C or MRH4 or MSS116 or YCF1 or PCA1 or ENA1 or FUN30 or SRS2 or HAS1 or YIL177C or SPB4 or SKI2 or MAK5 or DRS1 or RAD26 or CCC2 or DNA2 or RAD54 or YBT1 or PIF1 or SLH1 or SUB2 or ECM16 or CHL1 or STE6 or YRF1-2 or HMI1 or PRP16 or YRF1-5 or RDH54 or PRP2 or ECM32 or YRF1-7 or RRM3 or YRF1-8 or RRP3 or YFL066C or PRP5 or HCS1 or YRF1-6
   MetaNetX MNXR95431

4. acetyl-CoA transport
   acetyl-CoA [cytoplasm] ⇌ acetyl-CoA [nucleus]
   Genes: (COX9 and COX3 and COX12 and COX13 and COX2 and COX1 and COX4) or (QCR10 and COX3 and COX2) or (COX3 and COX12 and COX2 and COX6 and COX1) or (COX9 and COX3 and COX12 and COX2 and COX8) or (COX9 and COX3 and COX12 and COX2 and COX7) or (COX5A and COX9 and COX3 and COX12 and COX2) or (DHH1 and COX3) or (SSL2 and RAD3 and COX3 and COX7) or (MCM6 and COX7 and MCM2) or (MCM7 and COX7 and MCM2) or (DHR2 and FAL1) or (RVB1 and RVB2 and SWR1) or (INO80 and RVB1) or (COX7 and MCM3 and MCM2) or (SSL2 and QCR10 and RAD3) or (DBP5 and RAD3) or (BRR2 and PRP28) or (COX3 and COX13 and YKU80 and COX12 and COX1 and COX4) or (COX6 and COX9 and YKU80 and COX12) or (COX1 and ATP2) or (YKU70 and ATP2) or (LHS1 and KAR2) or (COX7 and MCM5) or (DBP6 and DBP9) or (COX6 and AFG2 and COX12) or (QCR10 and YKU80) or (COX8 and YKU80) or (COX9 and COX7 and YKU80 and COX12) or (COX5A and COX9 and YKU80 and COX12) or (MCM4 and COX7) or YND1 or HRQ1 or MPH1 or DED1 or DBP8 or YRF1-3 or DBP1 or HFM1 or YLL066C or ROK1 or STH1 or SPF1 or PMA1 or SSB1 or YJL225C or PMR1 or YPK9 or YLL067C or TIF2 or SUV3 or YML133C or SGS1 or DBP2 or DBP3 or YLR419W or DBP7 or PRP22 or VMA1 or PRP43 or CDC48 or YRF1-4 or YPR204W or MTR4 or HCA4 or TIF1 or YRF1-1 or DBP10 or SSB2 or YEL077C or MRH4 or MSS116 or YCF1 or PCA1 or ENA1 or FUN30 or SRS2 or HAS1 or YIL177C or SPB4 or SKI2 or MAK5 or DRS1 or RAD26 or CCC2 or DNA2 or RAD54 or YBT1 or PIF1 or SLH1 or SUB2 or ECM16 or CHL1 or STE6 or YRF1-2 or HMI1 or PRP16 or YRF1-5 or RDH54 or PRP2 or ECM32 or YRF1-7 or RRM3 or YRF1-8 or RRP3 or YFL066C or PRP5 or HCS1 or YRF1-6
   MetaNetX MNXR95223

5. ADP transport
   ADP [cytoplasm] ⇌ ADP [nucleus]
   Genes: (COX9 and COX3 and COX12 and COX13 and COX2 and COX1 and COX4) or (QCR10 and COX3 and COX2) or (COX3 and COX12 and COX2 and COX6 and COX1) or (COX9 and COX3 and COX12 and COX2 and COX8) or (COX9 and COX3 and COX12 and COX2 and COX7) or (COX5A and COX9 and COX3 and COX12 and COX2) or (DHH1 and COX3) or (SSL2 and RAD3 and COX3 and COX7) or (MCM6 and COX7 and MCM2) or (MCM7 and COX7 and MCM2) or (DHR2 and FAL1) or (RVB1 and RVB2 and SWR1) or (INO80 and RVB1) or (COX7 and MCM3 and MCM2) or (SSL2 and QCR10 and RAD3) or (DBP5 and RAD3) or (BRR2 and PRP28) or (COX3 and COX13 and YKU80 and COX12 and COX1 and COX4) or (COX6 and COX9 and YKU80 and COX12) or (COX1 and ATP2) or (YKU70 and ATP2) or (LHS1 and KAR2) or (COX7 and MCM5) or (DBP6 and DBP9) or (COX6 and AFG2 and COX12) or (QCR10 and YKU80) or (COX8 and YKU80) or (COX9 and COX7 and YKU80 and COX12) or (COX5A and COX9 and YKU80 and COX12) or (MCM4 and COX7) or YND1 or HRQ1 or MPH1 or DED1 or DBP8 or YRF1-3 or DBP1 or HFM1 or YLL066C or ROK1 or STH1 or SPF1 or PMA1 or SSB1 or YJL225C or PMR1 or YPK9 or YLL067C or TIF2 or SUV3 or YML133C or SGS1 or DBP2 or DBP3 or YLR419W or DBP7 or PRP22 or VMA1 or PRP43 or CDC48 or YRF1-4 or YPR204W or MTR4 or HCA4 or TIF1 or YRF1-1 or DBP10 or SSB2 or YEL077C or MRH4 or MSS116 or YCF1 or PCA1 or ENA1 or FUN30 or SRS2 or HAS1 or YIL177C or SPB4 or SKI2 or MAK5 or DRS1 or RAD26 or CCC2 or DNA2 or RAD54 or YBT1 or PIF1 or SLH1 or SUB2 or ECM16 or CHL1 or STE6 or YRF1-2 or HMI1 or PRP16 or YRF1-5 or RDH54 or PRP2 or ECM32 or YRF1-7 or RRM3 or YRF1-8 or RRP3 or YFL066C or PRP5 or HCS1 or YRF1-6
   MetaNetX MNXR95484

6. AMP transport
   AMP [nucleus] ⇌ AMP [cytoplasm]
   Genes: (COX9 and COX3 and COX12 and COX13 and COX2 and COX1 and COX4) or (QCR10 and COX3 and COX2) or (COX3 and COX12 and COX2 and COX6 and COX1) or (COX9 and COX3 and COX12 and COX2 and COX8) or (COX9 and COX3 and COX12 and COX2 and COX7) or (COX5A and COX9 and COX3 and COX12 and COX2) or (DHH1 and COX3) or (SSL2 and RAD3 and COX3 and COX7) or (MCM6 and COX7 and MCM2) or (MCM7 and COX7 and MCM2) or (DHR2 and FAL1) or (RVB1 and RVB2 and SWR1) or (INO80 and RVB1) or (COX7 and MCM3 and MCM2) or (SSL2 and QCR10 and RAD3) or (DBP5 and RAD3) or (BRR2 and PRP28) or (COX3 and COX13 and YKU80 and COX12 and COX1 and COX4) or (COX6 and COX9 and YKU80 and COX12) or (COX1 and ATP2) or (YKU70 and ATP2) or (LHS1 and KAR2) or (COX7 and MCM5) or (DBP6 and DBP9) or (COX6 and AFG2 and COX12) or (QCR10 and YKU80) or (COX8 and YKU80) or (COX9 and COX7 and YKU80 and COX12) or (COX5A and COX9 and YKU80 and COX12) or (MCM4 and COX7) or YND1 or HRQ1 or MPH1 or DED1 or DBP8 or YRF1-3 or DBP1 or HFM1 or YLL066C or ROK1 or STH1 or SPF1 or PMA1 or SSB1 or YJL225C or PMR1 or YPK9 or YLL067C or TIF2 or SUV3 or YML133C or SGS1 or DBP2 or DBP3 or YLR419W or DBP7 or PRP22 or VMA1 or PRP43 or CDC48 or YRF1-4 or YPR204W or MTR4 or HCA4 or TIF1 or YRF1-1 or DBP10 or SSB2 or YEL077C or MRH4 or MSS116 or YCF1 or PCA1 or ENA1 or FUN30 or SRS2 or HAS1 or YIL177C or SPB4 or SKI2 or MAK5 or DRS1 or RAD26 or CCC2 or DNA2 or RAD54 or YBT1 or PIF1 or SLH1 or SUB2 or ECM16 or CHL1 or STE6 or YRF1-2 or HMI1 or PRP16 or YRF1-5 or RDH54 or PRP2 or ECM32 or YRF1-7 or RRM3 or YRF1-8 or RRP3 or YFL066C or PRP5 or HCS1 or YRF1-6
   MetaNetX MNXR95830

7. ATP diffusion
   ATP [cytoplasm] ⇌ ATP [nucleus]
   Genes: (COX9 and COX3 and COX12 and COX13 and COX2 and COX1 and COX4) or (QCR10 and COX3 and COX2) or (COX3 and COX12 and COX2 and COX6 and COX1) or (COX9 and COX3 and COX12 and COX2 and COX8) or (COX9 and COX3 and COX12 and COX2 and COX7) or (COX5A and COX9 and COX3 and COX12 and COX2) or (DHH1 and COX3) or (SSL2 and RAD3 and COX3 and COX7) or (MCM6 and COX7 and MCM2) or (MCM7 and COX7 and MCM2) or (DHR2 and FAL1) or (RVB1 and RVB2 and SWR1) or (INO80 and RVB1) or (COX7 and MCM3 and MCM2) or (SSL2 and QCR10 and RAD3) or (DBP5 and RAD3) or (BRR2 and PRP28) or (COX3 and COX13 and YKU80 and COX12 and COX1 and COX4) or (COX6 and COX9 and YKU80 and COX12) or (COX1 and ATP2) or (YKU70 and ATP2) or (LHS1 and KAR2) or (COX7 and MCM5) or (DBP6 and DBP9) or (COX6 and AFG2 and COX12) or (QCR10 and YKU80) or (COX8 and YKU80) or (COX9 and COX7 and YKU80 and COX12) or (COX5A and COX9 and YKU80 and COX12) or (MCM4 and COX7) or YND1 or HRQ1 or MPH1 or DED1 or DBP8 or YRF1-3 or DBP1 or HFM1 or YLL066C or ROK1 or STH1 or SPF1 or PMA1 or SSB1 or YJL225C or PMR1 or YPK9 or YLL067C or TIF2 or SUV3 or YML133C or SGS1 or DBP2 or DBP3 or YLR419W or DBP7 or PRP22 or VMA1 or PRP43 or CDC48 or YRF1-4 or YPR204W or MTR4 or HCA4 or TIF1 or YRF1-1 or DBP10 or SSB2 or YEL077C or MRH4 or MSS116 or YCF1 or PCA1 or ENA1 or FUN30 or SRS2 or HAS1 or YIL177C or SPB4 or SKI2 or MAK5 or DRS1 or RAD26 or CCC2 or DNA2 or RAD54 or YBT1 or PIF1 or SLH1 or SUB2 or ECM16 or CHL1 or STE6 or YRF1-2 or HMI1 or PRP16 or YRF1-5 or RDH54 or PRP2 or ECM32 or YRF1-7 or RRM3 or YRF1-8 or RRP3 or YFL066C or PRP5 or HCS1 or YRF1-6
   MetaNetX MNXR96140

8. bicarbonate transport
   bicarbonate [cytoplasm] ⇌ bicarbonate [nucleus]
   Genes: (COX9 and COX3 and COX12 and COX13 and COX2 and COX1 and COX4) or (QCR10 and COX3 and COX2) or (COX3 and COX12 and COX2 and COX6 and COX1) or (COX9 and COX3 and COX12 and COX2 and COX8) or (COX9 and COX3 and COX12 and COX2 and COX7) or (COX5A and COX9 and COX3 and COX12 and COX2) or (DHH1 and COX3) or (SSL2 and RAD3 and COX3 and COX7) or (MCM6 and COX7 and MCM2) or (MCM7 and COX7 and MCM2) or (DHR2 and FAL1) or (RVB1 and RVB2 and SWR1) or (INO80 and RVB1) or (COX7 and MCM3 and MCM2) or (SSL2 and QCR10 and RAD3) or (DBP5 and RAD3) or (BRR2 and PRP28) or (COX3 and COX13 and YKU80 and COX12 and COX1 and COX4) or (COX6 and COX9 and YKU80 and COX12) or (COX1 and ATP2) or (YKU70 and ATP2) or (LHS1 and KAR2) or (COX7 and MCM5) or (DBP6 and DBP9) or (COX6 and AFG2 and COX12) or (QCR10 and YKU80) or (COX8 and YKU80) or (COX9 and COX7 and YKU80 and COX12) or (COX5A and COX9 and YKU80 and COX12) or (MCM4 and COX7) or YND1 or HRQ1 or MPH1 or DED1 or DBP8 or YRF1-3 or DBP1 or HFM1 or YLL066C or ROK1 or STH1 or SPF1 or PMA1 or SSB1 or YJL225C or PMR1 or YPK9 or YLL067C or TIF2 or SUV3 or YML133C or SGS1 or DBP2 or DBP3 or YLR419W or DBP7 or PRP22 or VMA1 or PRP43 or CDC48 or YRF1-4 or YPR204W or MTR4 or HCA4 or TIF1 or YRF1-1 or DBP10 or SSB2 or YEL077C or MRH4 or MSS116 or YCF1 or PCA1 or ENA1 or FUN30 or SRS2 or HAS1 or YIL177C or SPB4 or SKI2 or MAK5 or DRS1 or RAD26 or CCC2 or DNA2 or RAD54 or YBT1 or PIF1 or SLH1 or SUB2 or ECM16 or CHL1 or STE6 or YRF1-2 or HMI1 or PRP16 or YRF1-5 or RDH54 or PRP2 or ECM32 or YRF1-7 or RRM3 or YRF1-8 or RRP3 or YFL066C or PRP5 or HCS1 or YRF1-6
   MetaNetX MNXR100484

9. CDP transport
   CDP [cytoplasm] ⇌ CDP [nucleus]
   Genes: (COX9 and COX3 and COX12 and COX13 and COX2 and COX1 and COX4) or (QCR10 and COX3 and COX2) or (COX3 and COX12 and COX2 and COX6 and COX1) or (COX9 and COX3 and COX12 and COX2 and COX8) or (COX9 and COX3 and COX12 and COX2 and COX7) or (COX5A and COX9 and COX3 and COX12 and COX2) or (DHH1 and COX3) or (SSL2 and RAD3 and COX3 and COX7) or (MCM6 and COX7 and MCM2) or (MCM7 and COX7 and MCM2) or (DHR2 and FAL1) or (RVB1 and RVB2 and SWR1) or (INO80 and RVB1) or (COX7 and MCM3 and MCM2) or (SSL2 and QCR10 and RAD3) or (DBP5 and RAD3) or (BRR2 and PRP28) or (COX3 and COX13 and YKU80 and COX12 and COX1 and COX4) or (COX6 and COX9 and YKU80 and COX12) or (COX1 and ATP2) or (YKU70 and ATP2) or (LHS1 and KAR2) or (COX7 and MCM5) or (DBP6 and DBP9) or (COX6 and AFG2 and COX12) or (QCR10 and YKU80) or (COX8 and YKU80) or (COX9 and COX7 and YKU80 and COX12) or (COX5A and COX9 and YKU80 and COX12) or (MCM4 and COX7) or YND1 or HRQ1 or MPH1 or DED1 or DBP8 or YRF1-3 or DBP1 or HFM1 or YLL066C or ROK1 or STH1 or SPF1 or PMA1 or SSB1 or YJL225C or PMR1 or YPK9 or YLL067C or TIF2 or SUV3 or YML133C or SGS1 or DBP2 or DBP3 or YLR419W or DBP7 or PRP22 or VMA1 or PRP43 or CDC48 or YRF1-4 or YPR204W or MTR4 or HCA4 or TIF1 or YRF1-1 or DBP10 or SSB2 or YEL077C or MRH4 or MSS116 or YCF1 or PCA1 or ENA1 or FUN30 or SRS2 or HAS1 or YIL177C or SPB4 or SKI2 or MAK5 or DRS1 or RAD26 or CCC2 or DNA2 or RAD54 or YBT1 or PIF1 or SLH1 or SUB2 or ECM16 or CHL1 or STE6 or YRF1-2 or HMI1 or PRP16 or YRF1-5 or RDH54 or PRP2 or ECM32 or YRF1-7 or RRM3 or YRF1-8 or RRP3 or YFL066C or PRP5 or HCS1 or YRF1-6
   MetaNetX MNXR96562

10. CO2 transport
   carbon dioxide [nucleus] ⇌ carbon dioxide [cytoplasm]
   Genes: (COX9 and COX3 and COX12 and COX13 and COX2 and COX1 and COX4) or (QCR10 and COX3 and COX2) or (COX3 and COX12 and COX2 and COX6 and COX1) or (COX9 and COX3 and COX12 and COX2 and COX8) or (COX9 and COX3 and COX12 and COX2 and COX7) or (COX5A and COX9 and COX3 and COX12 and COX2) or (DHH1 and COX3) or (SSL2 and RAD3 and COX3 and COX7) or (MCM6 and COX7 and MCM2) or (MCM7 and COX7 and MCM2) or (DHR2 and FAL1) or (RVB1 and RVB2 and SWR1) or (INO80 and RVB1) or (COX7 and MCM3 and MCM2) or (SSL2 and QCR10 and RAD3) or (DBP5 and RAD3) or (BRR2 and PRP28) or (COX3 and COX13 and YKU80 and COX12 and COX1 and COX4) or (COX6 and COX9 and YKU80 and COX12) or (COX1 and ATP2) or (YKU70 and ATP2) or (LHS1 and KAR2) or (COX7 and MCM5) or (DBP6 and DBP9) or (COX6 and AFG2 and COX12) or (QCR10 and YKU80) or (COX8 and YKU80) or (COX9 and COX7 and YKU80 and COX12) or (COX5A and COX9 and YKU80 and COX12) or (MCM4 and COX7) or YND1 or HRQ1 or MPH1 or DED1 or DBP8 or YRF1-3 or DBP1 or HFM1 or YLL066C or ROK1 or STH1 or SPF1 or PMA1 or SSB1 or YJL225C or PMR1 or YPK9 or YLL067C or TIF2 or SUV3 or YML133C or SGS1 or DBP2 or DBP3 or YLR419W or DBP7 or PRP22 or VMA1 or PRP43 or CDC48 or YRF1-4 or YPR204W or MTR4 or HCA4 or TIF1 or YRF1-1 or DBP10 or SSB2 or YEL077C or MRH4 or MSS116 or YCF1 or PCA1 or ENA1 or FUN30 or SRS2 or HAS1 or YIL177C or SPB4 or SKI2 or MAK5 or DRS1 or RAD26 or CCC2 or DNA2 or RAD54 or YBT1 or PIF1 or SLH1 or SUB2 or ECM16 or CHL1 or STE6 or YRF1-2 or HMI1 or PRP16 or YRF1-5 or RDH54 or PRP2 or ECM32 or YRF1-7 or RRM3 or YRF1-8 or RRP3 or YFL066C or PRP5 or HCS1 or YRF1-6
   MetaNetX MNXR96810

11. coenzyme A transport
   coenzyme A [cytoplasm] ⇌ coenzyme A [nucleus]
   Genes: (COX9 and COX3 and COX12 and COX13 and COX2 and COX1 and COX4) or (QCR10 and COX3 and COX2) or (COX3 and COX12 and COX2 and COX6 and COX1) or (COX9 and COX3 and COX12 and COX2 and COX8) or (COX9 and COX3 and COX12 and COX2 and COX7) or (COX5A and COX9 and COX3 and COX12 and COX2) or (DHH1 and COX3) or (SSL2 and RAD3 and COX3 and COX7) or (MCM6 and COX7 and MCM2) or (MCM7 and COX7 and MCM2) or (DHR2 and FAL1) or (RVB1 and RVB2 and SWR1) or (INO80 and RVB1) or (COX7 and MCM3 and MCM2) or (SSL2 and QCR10 and RAD3) or (DBP5 and RAD3) or (BRR2 and PRP28) or (COX3 and COX13 and YKU80 and COX12 and COX1 and COX4) or (COX6 and COX9 and YKU80 and COX12) or (COX1 and ATP2) or (YKU70 and ATP2) or (LHS1 and KAR2) or (COX7 and MCM5) or (DBP6 and DBP9) or (COX6 and AFG2 and COX12) or (QCR10 and YKU80) or (COX8 and YKU80) or (COX9 and COX7 and YKU80 and COX12) or (COX5A and COX9 and YKU80 and COX12) or (MCM4 and COX7) or YND1 or HRQ1 or MPH1 or DED1 or DBP8 or YRF1-3 or DBP1 or HFM1 or YLL066C or ROK1 or STH1 or SPF1 or PMA1 or SSB1 or YJL225C or PMR1 or YPK9 or YLL067C or TIF2 or SUV3 or YML133C or SGS1 or DBP2 or DBP3 or YLR419W or DBP7 or PRP22 or VMA1 or PRP43 or CDC48 or YRF1-4 or YPR204W or MTR4 or HCA4 or TIF1 or YRF1-1 or DBP10 or SSB2 or YEL077C or MRH4 or MSS116 or YCF1 or PCA1 or ENA1 or FUN30 or SRS2 or HAS1 or YIL177C or SPB4 or SKI2 or MAK5 or DRS1 or RAD26 or CCC2 or DNA2 or RAD54 or YBT1 or PIF1 or SLH1 or SUB2 or ECM16 or CHL1 or STE6 or YRF1-2 or HMI1 or PRP16 or YRF1-5 or RDH54 or PRP2 or ECM32 or YRF1-7 or RRM3 or YRF1-8 or RRP3 or YFL066C or PRP5 or HCS1 or YRF1-6
   MetaNetX MNXR96815

12. dADP transport
   dADP [cytoplasm] ⇌ dADP [nucleus]
   Genes: (COX9 and COX3 and COX12 and COX13 and COX2 and COX1 and COX4) or (QCR10 and COX3 and COX2) or (COX3 and COX12 and COX2 and COX6 and COX1) or (COX9 and COX3 and COX12 and COX2 and COX8) or (COX9 and COX3 and COX12 and COX2 and COX7) or (COX5A and COX9 and COX3 and COX12 and COX2) or (DHH1 and COX3) or (SSL2 and RAD3 and COX3 and COX7) or (MCM6 and COX7 and MCM2) or (MCM7 and COX7 and MCM2) or (DHR2 and FAL1) or (RVB1 and RVB2 and SWR1) or (INO80 and RVB1) or (COX7 and MCM3 and MCM2) or (SSL2 and QCR10 and RAD3) or (DBP5 and RAD3) or (BRR2 and PRP28) or (COX3 and COX13 and YKU80 and COX12 and COX1 and COX4) or (COX6 and COX9 and YKU80 and COX12) or (COX1 and ATP2) or (YKU70 and ATP2) or (LHS1 and KAR2) or (COX7 and MCM5) or (DBP6 and DBP9) or (COX6 and AFG2 and COX12) or (QCR10 and YKU80) or (COX8 and YKU80) or (COX9 and COX7 and YKU80 and COX12) or (COX5A and COX9 and YKU80 and COX12) or (MCM4 and COX7) or YND1 or HRQ1 or MPH1 or DED1 or DBP8 or YRF1-3 or DBP1 or HFM1 or YLL066C or ROK1 or STH1 or SPF1 or PMA1 or SSB1 or YJL225C or PMR1 or YPK9 or YLL067C or TIF2 or SUV3 or YML133C or SGS1 or DBP2 or DBP3 or YLR419W or DBP7 or PRP22 or VMA1 or PRP43 or CDC48 or YRF1-4 or YPR204W or MTR4 or HCA4 or TIF1 or YRF1-1 or DBP10 or SSB2 or YEL077C or MRH4 or MSS116 or YCF1 or PCA1 or ENA1 or FUN30 or SRS2 or HAS1 or YIL177C or SPB4 or SKI2 or MAK5 or DRS1 or RAD26 or CCC2 or DNA2 or RAD54 or YBT1 or PIF1 or SLH1 or SUB2 or ECM16 or CHL1 or STE6 or YRF1-2 or HMI1 or PRP16 or YRF1-5 or RDH54 or PRP2 or ECM32 or YRF1-7 or RRM3 or YRF1-8 or RRP3 or YFL066C or PRP5 or HCS1 or YRF1-6
   MetaNetX MNXR97082

13. dCDP transport
   dCDP [cytoplasm] ⇌ dCDP [nucleus]
   Genes: (COX9 and COX3 and COX12 and COX13 and COX2 and COX1 and COX4) or (QCR10 and COX3 and COX2) or (COX3 and COX12 and COX2 and COX6 and COX1) or (COX9 and COX3 and COX12 and COX2 and COX8) or (COX9 and COX3 and COX12 and COX2 and COX7) or (COX5A and COX9 and COX3 and COX12 and COX2) or (DHH1 and COX3) or (SSL2 and RAD3 and COX3 and COX7) or (MCM6 and COX7 and MCM2) or (MCM7 and COX7 and MCM2) or (DHR2 and FAL1) or (RVB1 and RVB2 and SWR1) or (INO80 and RVB1) or (COX7 and MCM3 and MCM2) or (SSL2 and QCR10 and RAD3) or (DBP5 and RAD3) or (BRR2 and PRP28) or (COX3 and COX13 and YKU80 and COX12 and COX1 and COX4) or (COX6 and COX9 and YKU80 and COX12) or (COX1 and ATP2) or (YKU70 and ATP2) or (LHS1 and KAR2) or (COX7 and MCM5) or (DBP6 and DBP9) or (COX6 and AFG2 and COX12) or (QCR10 and YKU80) or (COX8 and YKU80) or (COX9 and COX7 and YKU80 and COX12) or (COX5A and COX9 and YKU80 and COX12) or (MCM4 and COX7) or YND1 or HRQ1 or MPH1 or DED1 or DBP8 or YRF1-3 or DBP1 or HFM1 or YLL066C or ROK1 or STH1 or SPF1 or PMA1 or SSB1 or YJL225C or PMR1 or YPK9 or YLL067C or TIF2 or SUV3 or YML133C or SGS1 or DBP2 or DBP3 or YLR419W or DBP7 or PRP22 or VMA1 or PRP43 or CDC48 or YRF1-4 or YPR204W or MTR4 or HCA4 or TIF1 or YRF1-1 or DBP10 or SSB2 or YEL077C or MRH4 or MSS116 or YCF1 or PCA1 or ENA1 or FUN30 or SRS2 or HAS1 or YIL177C or SPB4 or SKI2 or MAK5 or DRS1 or RAD26 or CCC2 or DNA2 or RAD54 or YBT1 or PIF1 or SLH1 or SUB2 or ECM16 or CHL1 or STE6 or YRF1-2 or HMI1 or PRP16 or YRF1-5 or RDH54 or PRP2 or ECM32 or YRF1-7 or RRM3 or YRF1-8 or RRP3 or YFL066C or PRP5 or HCS1 or YRF1-6
   MetaNetX MNXR97182

14. deamino-NAD+ diffusion
   deamido-NAD(+) [cytoplasm] ⇌ deamido-NAD(+) [nucleus]
   Genes: (COX9 and COX3 and COX12 and COX13 and COX2 and COX1 and COX4) or (QCR10 and COX3 and COX2) or (COX3 and COX12 and COX2 and COX6 and COX1) or (COX9 and COX3 and COX12 and COX2 and COX8) or (COX9 and COX3 and COX12 and COX2 and COX7) or (COX5A and COX9 and COX3 and COX12 and COX2) or (DHH1 and COX3) or (SSL2 and RAD3 and COX3 and COX7) or (MCM6 and COX7 and MCM2) or (MCM7 and COX7 and MCM2) or (DHR2 and FAL1) or (RVB1 and RVB2 and SWR1) or (INO80 and RVB1) or (COX7 and MCM3 and MCM2) or (SSL2 and QCR10 and RAD3) or (DBP5 and RAD3) or (BRR2 and PRP28) or (COX3 and COX13 and YKU80 and COX12 and COX1 and COX4) or (COX6 and COX9 and YKU80 and COX12) or (COX1 and ATP2) or (YKU70 and ATP2) or (LHS1 and KAR2) or (COX7 and MCM5) or (DBP6 and DBP9) or (COX6 and AFG2 and COX12) or (QCR10 and YKU80) or (COX8 and YKU80) or (COX9 and COX7 and YKU80 and COX12) or (COX5A and COX9 and YKU80 and COX12) or (MCM4 and COX7) or YND1 or HRQ1 or MPH1 or DED1 or DBP8 or YRF1-3 or DBP1 or HFM1 or YLL066C or ROK1 or STH1 or SPF1 or PMA1 or SSB1 or YJL225C or PMR1 or YPK9 or YLL067C or TIF2 or SUV3 or YML133C or SGS1 or DBP2 or DBP3 or YLR419W or DBP7 or PRP22 or VMA1 or PRP43 or CDC48 or YRF1-4 or YPR204W or MTR4 or HCA4 or TIF1 or YRF1-1 or DBP10 or SSB2 or YEL077C or MRH4 or MSS116 or YCF1 or PCA1 or ENA1 or FUN30 or SRS2 or HAS1 or YIL177C or SPB4 or SKI2 or MAK5 or DRS1 or RAD26 or CCC2 or DNA2 or RAD54 or YBT1 or PIF1 or SLH1 or SUB2 or ECM16 or CHL1 or STE6 or YRF1-2 or HMI1 or PRP16 or YRF1-5 or RDH54 or PRP2 or ECM32 or YRF1-7 or RRM3 or YRF1-8 or RRP3 or YFL066C or PRP5 or HCS1 or YRF1-6
   MetaNetX MNXR97625

15. dGDP transport
   dGDP [cytoplasm] ⇌ dGDP [nucleus]
   Genes: (COX9 and COX3 and COX12 and COX13 and COX2 and COX1 and COX4) or (QCR10 and COX3 and COX2) or (COX3 and COX12 and COX2 and COX6 and COX1) or (COX9 and COX3 and COX12 and COX2 and COX8) or (COX9 and COX3 and COX12 and COX2 and COX7) or (COX5A and COX9 and COX3 and COX12 and COX2) or (DHH1 and COX3) or (SSL2 and RAD3 and COX3 and COX7) or (MCM6 and COX7 and MCM2) or (MCM7 and COX7 and MCM2) or (DHR2 and FAL1) or (RVB1 and RVB2 and SWR1) or (INO80 and RVB1) or (COX7 and MCM3 and MCM2) or (SSL2 and QCR10 and RAD3) or (DBP5 and RAD3) or (BRR2 and PRP28) or (COX3 and COX13 and YKU80 and COX12 and COX1 and COX4) or (COX6 and COX9 and YKU80 and COX12) or (COX1 and ATP2) or (YKU70 and ATP2) or (LHS1 and KAR2) or (COX7 and MCM5) or (DBP6 and DBP9) or (COX6 and AFG2 and COX12) or (QCR10 and YKU80) or (COX8 and YKU80) or (COX9 and COX7 and YKU80 and COX12) or (COX5A and COX9 and YKU80 and COX12) or (MCM4 and COX7) or YND1 or HRQ1 or MPH1 or DED1 or DBP8 or YRF1-3 or DBP1 or HFM1 or YLL066C or ROK1 or STH1 or SPF1 or PMA1 or SSB1 or YJL225C or PMR1 or YPK9 or YLL067C or TIF2 or SUV3 or YML133C or SGS1 or DBP2 or DBP3 or YLR419W or DBP7 or PRP22 or VMA1 or PRP43 or CDC48 or YRF1-4 or YPR204W or MTR4 or HCA4 or TIF1 or YRF1-1 or DBP10 or SSB2 or YEL077C or MRH4 or MSS116 or YCF1 or PCA1 or ENA1 or FUN30 or SRS2 or HAS1 or YIL177C or SPB4 or SKI2 or MAK5 or DRS1 or RAD26 or CCC2 or DNA2 or RAD54 or YBT1 or PIF1 or SLH1 or SUB2 or ECM16 or CHL1 or STE6 or YRF1-2 or HMI1 or PRP16 or YRF1-5 or RDH54 or PRP2 or ECM32 or YRF1-7 or RRM3 or YRF1-8 or RRP3 or YFL066C or PRP5 or HCS1 or YRF1-6
   MetaNetX MNXR97314

16. dUDP diffusion
   dUDP [cytoplasm] ⇌ dUDP [nucleus]
   Genes: (COX9 and COX3 and COX12 and COX13 and COX2 and COX1 and COX4) or (QCR10 and COX3 and COX2) or (COX3 and COX12 and COX2 and COX6 and COX1) or (COX9 and COX3 and COX12 and COX2 and COX8) or (COX9 and COX3 and COX12 and COX2 and COX7) or (COX5A and COX9 and COX3 and COX12 and COX2) or (DHH1 and COX3) or (SSL2 and RAD3 and COX3 and COX7) or (MCM6 and COX7 and MCM2) or (MCM7 and COX7 and MCM2) or (DHR2 and FAL1) or (RVB1 and RVB2 and SWR1) or (INO80 and RVB1) or (COX7 and MCM3 and MCM2) or (SSL2 and QCR10 and RAD3) or (DBP5 and RAD3) or (BRR2 and PRP28) or (COX3 and COX13 and YKU80 and COX12 and COX1 and COX4) or (COX6 and COX9 and YKU80 and COX12) or (COX1 and ATP2) or (YKU70 and ATP2) or (LHS1 and KAR2) or (COX7 and MCM5) or (DBP6 and DBP9) or (COX6 and AFG2 and COX12) or (QCR10 and YKU80) or (COX8 and YKU80) or (COX9 and COX7 and YKU80 and COX12) or (COX5A and COX9 and YKU80 and COX12) or (MCM4 and COX7) or YND1 or HRQ1 or MPH1 or DED1 or DBP8 or YRF1-3 or DBP1 or HFM1 or YLL066C or ROK1 or STH1 or SPF1 or PMA1 or SSB1 or YJL225C or PMR1 or YPK9 or YLL067C or TIF2 or SUV3 or YML133C or SGS1 or DBP2 or DBP3 or YLR419W or DBP7 or PRP22 or VMA1 or PRP43 or CDC48 or YRF1-4 or YPR204W or MTR4 or HCA4 or TIF1 or YRF1-1 or DBP10 or SSB2 or YEL077C or MRH4 or MSS116 or YCF1 or PCA1 or ENA1 or FUN30 or SRS2 or HAS1 or YIL177C or SPB4 or SKI2 or MAK5 or DRS1 or RAD26 or CCC2 or DNA2 or RAD54 or YBT1 or PIF1 or SLH1 or SUB2 or ECM16 or CHL1 or STE6 or YRF1-2 or HMI1 or PRP16 or YRF1-5 or RDH54 or PRP2 or ECM32 or YRF1-7 or RRM3 or YRF1-8 or RRP3 or YFL066C or PRP5 or HCS1 or YRF1-6
   MetaNetX MNXR97812

17. dUMP transport
   dUMP [cytoplasm] ⇌ dUMP [nucleus]
   Genes: (COX9 and COX3 and COX12 and COX13 and COX2 and COX1 and COX4) or (QCR10 and COX3 and COX2) or (COX3 and COX12 and COX2 and COX6 and COX1) or (COX9 and COX3 and COX12 and COX2 and COX8) or (COX9 and COX3 and COX12 and COX2 and COX7) or (COX5A and COX9 and COX3 and COX12 and COX2) or (DHH1 and COX3) or (SSL2 and RAD3 and COX3 and COX7) or (MCM6 and COX7 and MCM2) or (MCM7 and COX7 and MCM2) or (DHR2 and FAL1) or (RVB1 and RVB2 and SWR1) or (INO80 and RVB1) or (COX7 and MCM3 and MCM2) or (SSL2 and QCR10 and RAD3) or (DBP5 and RAD3) or (BRR2 and PRP28) or (COX3 and COX13 and YKU80 and COX12 and COX1 and COX4) or (COX6 and COX9 and YKU80 and COX12) or (COX1 and ATP2) or (YKU70 and ATP2) or (LHS1 and KAR2) or (COX7 and MCM5) or (DBP6 and DBP9) or (COX6 and AFG2 and COX12) or (QCR10 and YKU80) or (COX8 and YKU80) or (COX9 and COX7 and YKU80 and COX12) or (COX5A and COX9 and YKU80 and COX12) or (MCM4 and COX7) or YND1 or HRQ1 or MPH1 or DED1 or DBP8 or YRF1-3 or DBP1 or HFM1 or YLL066C or ROK1 or STH1 or SPF1 or PMA1 or SSB1 or YJL225C or PMR1 or YPK9 or YLL067C or TIF2 or SUV3 or YML133C or SGS1 or DBP2 or DBP3 or YLR419W or DBP7 or PRP22 or VMA1 or PRP43 or CDC48 or YRF1-4 or YPR204W or MTR4 or HCA4 or TIF1 or YRF1-1 or DBP10 or SSB2 or YEL077C or MRH4 or MSS116 or YCF1 or PCA1 or ENA1 or FUN30 or SRS2 or HAS1 or YIL177C or SPB4 or SKI2 or MAK5 or DRS1 or RAD26 or CCC2 or DNA2 or RAD54 or YBT1 or PIF1 or SLH1 or SUB2 or ECM16 or CHL1 or STE6 or YRF1-2 or HMI1 or PRP16 or YRF1-5 or RDH54 or PRP2 or ECM32 or YRF1-7 or RRM3 or YRF1-8 or RRP3 or YFL066C or PRP5 or HCS1 or YRF1-6
   MetaNetX MNXR97813

Subsystem: Transport [c, n]